Plant polysaccharide degradation in Escherichia coli TW14425
Subsystem of AGORA2 Escherichia coli TW14425, a genome-scale metabolic model of Escherichia coli TW14425, version 2.01. It holds 3 reactions and 1 gene.

1. a-galactosidase (melibiose), EC 3.2.1.22
   H2O + Melibiose => D-Galactose + D-glucose  (cytosol)
   Genes: TW14425_RS0114905

2. a-galactosidase (stachyose), EC 3.2.1.22
   H2O + Stachyose <=> D-Galactose + Raffinose  (cytosol)
   Genes: TW14425_RS0114905

3. Raffinose galactohydrolase, EC 3.2.1.22
   H2O + Raffinose => D-Galactose + Sucrose  (cytosol)
   Genes: TW14425_RS0114905